Glycerolipid metabolism in Limosilactobacillus reuteri
Subsystem of Lactobacillus reuteri strain 107e (Tjmoutinho/Lactobacillus), a genome-scale metabolic model of Limosilactobacillus reuteri. It holds 4 reactions and 7 genes.
The model file names no subsystems; reactions are grouped by the subsystem or pathway that their identifiers have in BiGG, VMH, KEGG or MetaCyc, so a group may be only a fragment of its pathway.

reaction | equation | compartment | EC | gene rule | PMID
rxn00762_c: glycerol:NAD+ 2-oxidoreductase | NAD + Glycerol ⇌ NADH + H+ + Glycerone | cytosol | 1.1.1.6 | 1598_._336_._peg_._2140 or 1598_._336_._peg_._2140 | -
rxn00615_c: ATP:glycerol 3-phosphotransferase | ATP + Glycerol ⇌ ADP + H+ + Glycerol-3-phosphate | cytosol | 2.7.1.30 | 1598_._336_._peg_._7 | -
rxn00763_c: Glycerol:NAD+ oxidoreductase | NAD + Glycerol ⇌ NADH + H+ + D-Glyceraldehyde | cytosol | 1.1.1.-, 1.1.1.1, 1.1.1.21 | 1598_._336_._peg_._421 or 1598_._336_._peg_._468 or 1598_._336_._peg_._675 or 1598_._336_._peg_._725 | -
rxn02235_c: propane-1,3-diol:NAD+ 1-oxidoreductase | NAD + 1,3-Propanediol ⇌ NADH + H+ + 3-Hydroxypropanal | cytosol | 1.1.1.202 | 1598_._336_._peg_._1960 or 1598_._336_._peg_._1960 | -